Model Exported from COBRA Toolbox (duartetorreserick/Genome-scale_metabolic_reconstruction), a genome-scale metabolic model of an organism or community that the file does not name: subsystems with one or two reactions (part 1 of 3)
The model file names no subsystems; reactions are grouped by the subsystem or pathway that their identifiers have in BiGG, VMH, KEGG or MetaCyc, so a group may be only a fragment of its pathway.

phospholipases
1. Phosphatidylcholine cholinephosphohydrolase (PHOSPHOLIPASE-C-RXN), EC 3.1.4.3
   a phosphatidylcholine + H2O => H+ + a 1,2-diacyl-sn-glycerol + phosphocholine  (cytosol)
   Genes: G_PHVUL.010G033400 [PHVUL.010G033400] or G_PHVUL.L001661 [PHVUL.L001661] or G_PHVUL.009G165500 [PHVUL.009G165500] or G_PHVUL.006G066522 [PHVUL.006G066522] or G_PHVUL.006G066600 [PHVUL.006G066600] or G_PHVUL.006G014100 [PHVUL.006G014100] or G_PHVUL.006G079000 [PHVUL.006G079000]

GDP-L-galactose biosynthesis
1. rxn07487 (RXN-7771)
   GDP-alpha-D-mannose <=> GDP-beta-L-gulose  (cytosol)
   Genes: G_PHVUL.007G187300 [PHVUL.007G187300] or G_PHVUL.006G101600 [PHVUL.006G101600]
2. GDPmannose 3,5-epimerase (RXN-1882), EC 5.1.3.18
   GDP-alpha-D-mannose <=> GDP-beta-L-galactose  (cytosol)
   Genes: G_PHVUL.006G101600 [PHVUL.006G101600] or G_PHVUL.007G187300 [PHVUL.007G187300]

superpathway of tetrahydrofolate biosynthesis and salvage
1. 10-Formyltetrahydrofolate:5'-phosphoribosylglycinamide (GART-RXN), EC 2.1.2.2
   N1-(5-phospho-beta-D-ribosyl)glycinamide + an N10-formyltetrahydrofolate => H+ + N2-formyl-N1-(5-phospho-beta-D-ribosyl)glycinamide + a tetrahydrofolate  (cytosol)
   Genes: G_PHVUL.001G115300 [PHVUL.001G115300] or G_PHVUL.002G266400 [PHVUL.002G266400]

acetoacetate degradation (to acetyl CoA)
1. Acetyl-CoA:acetyl-CoA C-acetyltransferase (ACETYL-COA-ACETYLTRANSFER-RXN), EC 2.3.1.16, 2.3.1.9
   2 acetyl-CoA <=> acetoacetyl-CoA + CoA  (cytosol)
   Genes: G_PHVUL.008G161300 [PHVUL.008G161300] or G_PHVUL.008G288400 [PHVUL.008G288400] or G_PHVUL.003G087600 [PHVUL.003G087600]

superpathway of indole-3-acetate conjugate biosynthesis
1. RXN-2945, EC 6.3.-.-
   ATP + (indol-3-yl)acetate + L-leucine => H+ + AMP + (indol-3-yl)acetyl-L-leucine + diphosphate  (cytosol)
2. RXN-2944, EC 6.3.-.-
   ATP + (indol-3-yl)acetate + L-alanine => H+ + AMP + diphosphate + (indol-3-yl)acetyl-L-alanine  (cytosol)
   Genes: G_PHVUL.005G111000 [PHVUL.005G111000] or G_PHVUL.005G089200 [PHVUL.005G089200] or G_PHVUL.011G153400 [PHVUL.011G153400] or G_PHVUL.011G108500 [PHVUL.011G108500] or G_PHVUL.007G106600 [PHVUL.007G106600]

Phenylpropanoid biosynthesis
1. 2.4.1.111-RXN (_2.4.1.111-RXN)
   coniferyl alcohol + UDP-alpha-D-glucose => H+ + coniferin + UDP  (cytosol)
   Genes: G_PHVUL.003G097400 [PHVUL.003G097400] or G_PHVUL.003G046900 [PHVUL.003G046900] or G_PHVUL.003G097200 [PHVUL.003G097200] or G_PHVUL.003G047000 [PHVUL.003G047000] or G_PHVUL.008G131100 [PHVUL.008G131100] or G_PHVUL.008G130100 [PHVUL.008G130100] or G_PHVUL.002G093300 [PHVUL.002G093300] or G_PHVUL.002G093400 [PHVUL.002G093400] or G_PHVUL.002G094950 [PHVUL.002G094950] or G_PHVUL.002G054100 [PHVUL.002G054100]
2. cinnamaldehyde:NADP+ oxidoreductase (CoA-cinnamoylating) (CINNAMOYL-COA-REDUCTASE-RXN), EC 1.2.1.44
   H+ + NADPH + cinnamoyl-CoA => CoA + NADP+ + cinnamaldehyde  (cytosol)
   Genes: G_PHVUL.010G160700 [PHVUL.010G160700] or G_PHVUL.010G159000 [PHVUL.010G159000] or G_PHVUL.005G182100 [PHVUL.005G182100] or G_PHVUL.008G257700 [PHVUL.008G257700] or G_PHVUL.008G257800 [PHVUL.008G257800] or G_PHVUL.008G257900 [PHVUL.008G257900] or G_PHVUL.008G258000 [PHVUL.008G258000] or G_PHVUL.004G012500 [PHVUL.004G012500]

(aminomethyl)phosphonate degradation
1. Pyrophosphate phosphohydrolase (INORGPYROPHOSPHAT-RXN), EC 3.6.1.1
   H2O + diphosphate => H+ + 2 phosphate  (cytosol)
   Genes: G_PHVUL.010G140900 [PHVUL.010G140900] or G_PHVUL.010G141200 [PHVUL.010G141200] or G_PHVUL.010G164900 [PHVUL.010G164900] or G_PHVUL.010G140700 [PHVUL.010G140700] or G_PHVUL.010G140800 [PHVUL.010G140800] or G_PHVUL.010G141050 [PHVUL.010G141050] or G_PHVUL.010G120800 [PHVUL.010G120800] or G_PHVUL.003G171500 [PHVUL.003G171500] or G_PHVUL.003G205800 [PHVUL.003G205800] or G_PHVUL.009G259900 [PHVUL.009G259900] or G_PHVUL.005G160800 [PHVUL.005G160800] or G_PHVUL.005G160900 [PHVUL.005G160900] or G_PHVUL.011G003300 [PHVUL.011G003300] or G_PHVUL.004G032300 [PHVUL.004G032300] or G_PHVUL.007G158400 [PHVUL.007G158400] or G_PHVUL.001G059800 [PHVUL.001G059800] or G_PHVUL.001G170300 [PHVUL.001G170300] or G_PHVUL.006G198500 [PHVUL.006G198500] or G_PHVUL.002G032700 [PHVUL.002G032700] or G_PHVUL.002G304600 [PHVUL.002G304600]

sorbitol biosynthesis II
1. 1.1.99.28-RXN (_1.1.99.28-RXN)
   D-glucopyranose + keto-D-fructose <=> D-glucono-1,5-lactone + D-sorbitol  (cytosol)
   Genes: G_PHVUL.005G150400 [PHVUL.005G150400]

Tryptophan metabolism
1. 2-KETO-ADIPATE-DEHYDROG-RXN (_2-KETO-ADIPATE-DEHYDROG-RXN), EC 1.2.1.-
   CoA + NAD+ + 2-oxoadipate => NADH + glutaryl-CoA + CO2  (cytosol)

reductive TCA cycle I
1. ATP:citrate oxaloacetate-lyase ((pro-3S)-CH2COO- ->acetyl-CoA) (ATP-CITRATE-PRO-S--LYASE-RXN), EC 2.3.3.8
   ATP + CoA + citrate => ADP + phosphate + acetyl-CoA + oxaloacetate  (cytosol)
   Genes: G_PHVUL.003G114300 [PHVUL.003G114300] or G_PHVUL.005G043500 [PHVUL.005G043500] or G_PHVUL.001G222900 [PHVUL.001G222900] or G_PHVUL.006G118100 [PHVUL.006G118100] or G_PHVUL.002G064600 [PHVUL.002G064600]
2. Succinate:CoA ligase (ADP-forming) (SUCCCOASYN-RXN), EC 6.2.1.5
   ATP + CoA + succinate <=> ADP + phosphate + succinyl-CoA  (cytosol)
   Genes: G_PHVUL.004G139300 [PHVUL.004G139300] or G_PHVUL.007G190800 [PHVUL.007G190800]

superpathway of glycosphingolipids biosynthesis
1. UDPglucose:N-acylsphingosine D-glucosyltransferase (CERAMIDE-GLUCOSYLTRANSFERASE-RXN), EC 2.4.1.80
   UDP-alpha-D-glucose + a sphingosine ceramide => H+ + UDP + a beta-D-glucosyl-N-acylsphingosine  (cytosol)
   Genes: G_PHVUL.002G308700 [PHVUL.002G308700] or G_PHVUL.004G176200 [PHVUL.004G176200]

stearate biosynthesis I (animals and fungi)
1. fatty-acid-CoA thioesterase (octadecanoate) (RXN-9624), EC 3.1.2.2
   H2O + stearoyl-CoA => H+ + CoA + stearate  (cytosol)
   Genes: G_PHVUL.008G050200 [PHVUL.008G050200] or G_PHVUL.008G065700 [PHVUL.008G065700] or G_PHVUL.008G073300 [PHVUL.008G073300] or G_PHVUL.008G263600 [PHVUL.008G263600] or G_PHVUL.009G160000 [PHVUL.009G160000] or G_PHVUL.003G058900 [PHVUL.003G058900] or G_PHVUL.010G148100 [PHVUL.010G148100] or G_PHVUL.010G093700 [PHVUL.010G093700] or G_PHVUL.010G098200 [PHVUL.010G098200]
2. rxn07575 (RXN-9546), EC 1.3.1.-
   NADP+ + stearoyl-CoA <=> H+ + NADPH + (2E)-octadec-2-enoyl-CoA  (cytosol)
   Genes: G_PHVUL.008G208700 [PHVUL.008G208700]

Arginine and proline metabolism
1. Carbamoyl-phosphate:L-ornithine carbamoyltransferase (RXN-13482), EC 2.1.3.3
   H+ + phosphate + L-citrulline => L-ornithine + carbamoyl phosphate  (cytosol)
2. L-Ornithine:2-oxo-acid aminotransferase (ORNITHINE-GLU-AMINOTRANSFORASE-RXN), EC 2.6.1.13
   2-oxoglutarate + L-ornithine <=> L-glutamate + L-glutamate-5-semialdehyde  (cytosol)
   Genes: G_PHVUL.002G180400 [PHVUL.002G180400]

nucleoside and nucleotide degradation (archaea)
1. ATP:cytidine 5'-phosphotransferase (CYTIKIN-RXN), EC 2.7.1.213
   ATP + cytidine => H+ + ADP + CMP  (cytosol)

thiamine salvage IV (yeast)
1. Thiamin hydrolase (THIAMINASE-RXN), EC 3.5.99.2
   H2O + thiamine => H+ + 4-amino-2-methyl-5-pyrimidinemethanol + 5-(2-hydroxyethyl)-4-methylthiazole  (cytosol)
   Genes: G_PHVUL.003G113400 [PHVUL.003G113400] or G_PHVUL.008G137801 [PHVUL.008G137801]

D-galactose degradation I (Leloir pathway)
1. UDPglucose:alpha-D-galactose-1-phosphate uridylyltransferase (GALACTURIDYLYLTRANS-RXN), EC 2.7.7.12
   UDP-alpha-D-glucose + alpha-D-galactose 1-phosphate => alpha-D-glucopyranose 1-phosphate + UDP-alpha-D-galactose  (cytosol)

2-oxoglutarate decarboxylation to succinyl-CoA
1. dihydrolipoamide S-succinyltransferase (RXN0-1147), EC 2.3.1.61
   CoA + a [2-oxoglutarate dehydrogenase E2 protein] N6-S-succinyldihydrolipoyl-L-lysine => a [2-oxoglutarate dehydrogenase E2 protein] N6-dihydrolipoyl-L-lysine + succinyl-CoA  (cytosol)
   Genes: G_PHVUL.008G269300 [PHVUL.008G269300]
2. RXN-7716, EC 1.8.1.4
   NAD+ + a [2-oxoglutarate dehydrogenase E2 protein] N6-dihydrolipoyl-L-lysine => H+ + NADH + a [2-oxoglutarate dehydrogenase E2 protein] N6-lipoyl-L-lysine  (cytosol)
   Genes: G_PHVUL.009G254900 [PHVUL.009G254900] or G_PHVUL.003G112300 [PHVUL.003G112300] or G_PHVUL.003G118800 [PHVUL.003G118800]

phosphatidate metabolism, as a signaling molecule
1. RXN-13336, EC 2.7.4.-
   ATP + a phosphatidate => ADP + a 1,2-diacyl-sn-glycerol 3-diphosphate  (cytosol)
2. 1,2-diacyl-sn-glycerol 3-phosphate phosphohydrolase (RXN-11277), EC 3.1.3.81
   H2O + a 1,2-diacyl-sn-glycerol 3-diphosphate => H+ + phosphate + a phosphatidate  (cytosol)
   Genes: G_PHVUL.003G031400 [PHVUL.003G031400] or G_PHVUL.007G032600 [PHVUL.007G032600] or G_PHVUL.007G032700 [PHVUL.007G032700] or G_PHVUL.006G072700 [PHVUL.006G072700]

Methane metabolism
1. 6PFRUCTPHOS-RXN (_6PFRUCTPHOS-RXN), EC 2.7.1.11
   ATP + beta-D-fructofuranose 6-phosphate => H+ + ADP + beta-D-fructose 1,6-bisphosphate  (cytosol)
   Genes: G_PHVUL.010G143900 [PHVUL.010G143900] or G_PHVUL.003G289600 [PHVUL.003G289600] or G_PHVUL.003G088700 [PHVUL.003G088700] or G_PHVUL.009G112450 [PHVUL.009G112450] or G_PHVUL.005G165100 [PHVUL.005G165100] or G_PHVUL.011G134700 [PHVUL.011G134700] or G_PHVUL.011G018700 [PHVUL.011G018700] or G_PHVUL.004G173900 [PHVUL.004G173900] or G_PHVUL.007G136000 [PHVUL.007G136000] or G_PHVUL.002G148700 [PHVUL.002G148700] or G_PHVUL.002G306800 [PHVUL.002G306800]

benzoate biosynthesis I (CoA-dependent, beta-oxidative)
1. RXN-2005
   H2O + benzoyl-CoA => H+ + CoA + benzoate  (cytosol)
2. RXN-11272
   H2O + benzylbenzoate => H+ + benzoate + benzyl alcohol  (cytosol)
   Genes: G_PHVUL.002G274500 [PHVUL.002G274500] or G_PHVUL.002G047500 [PHVUL.002G047500] or G_PHVUL.001G146300 [PHVUL.001G146300] or G_PHVUL.001G075000 [PHVUL.001G075000] or G_PHVUL.001G020501 [PHVUL.001G020501] or G_PHVUL.001G188600 [PHVUL.001G188600] or G_PHVUL.001G198900 [PHVUL.001G198900] or G_PHVUL.001G051600 [PHVUL.001G051600] or G_PHVUL.007G183400 [PHVUL.007G183400] or G_PHVUL.007G054200 [PHVUL.007G054200] or G_PHVUL.007G264900 [PHVUL.007G264900] or G_PHVUL.007G167600 [PHVUL.007G167600] or G_PHVUL.007G064700 [PHVUL.007G064700] or G_PHVUL.007G064600 [PHVUL.007G064600] or G_PHVUL.007G103700 [PHVUL.007G103700] or G_PHVUL.007G054300 [PHVUL.007G054300] or G_PHVUL.007G025700 [PHVUL.007G025700] or G_PHVUL.007G054400 [PHVUL.007G054400] or G_PHVUL.004G074400 [PHVUL.004G074400] or G_PHVUL.004G020000 [PHVUL.004G020000] or G_PHVUL.004G123800 [PHVUL.004G123800] or G_PHVUL.004G123700 [PHVUL.004G123700] or G_PHVUL.004G133100 [PHVUL.004G133100] or G_PHVUL.004G133000 [PHVUL.004G133000] or G_PHVUL.004G123900 [PHVUL.004G123900] or G_PHVUL.004G057500 [PHVUL.004G057500] or G_PHVUL.004G132800 [PHVUL.004G132800] or G_PHVUL.004G074300 [PHVUL.004G074300] or G_PHVUL.004G073600 [PHVUL.004G073600] or G_PHVUL.008G186600 [PHVUL.008G186600] or G_PHVUL.008G004600 [PHVUL.008G004600] or G_PHVUL.008G149400 [PHVUL.008G149400] or G_PHVUL.011G197000 [PHVUL.011G197000] or G_PHVUL.011G100900 [PHVUL.011G100900] or G_PHVUL.011G100800 [PHVUL.011G100800] or G_PHVUL.005G016400 [PHVUL.005G016400] or G_PHVUL.009G063600 [PHVUL.009G063600] or G_PHVUL.009G183100 [PHVUL.009G183100] or G_PHVUL.009G042400 [PHVUL.009G042400] or G_PHVUL.009G262300 [PHVUL.009G262300] or G_PHVUL.009G183000 [PHVUL.009G183000] or G_PHVUL.009G223500 [PHVUL.009G223500] or G_PHVUL.009G154000 [PHVUL.009G154000] or G_PHVUL.003G295000 [PHVUL.003G295000] or G_PHVUL.003G208000 [PHVUL.003G208000] or G_PHVUL.003G295300 [PHVUL.003G295300] or G_PHVUL.003G295200 [PHVUL.003G295200] or G_PHVUL.003G295100 [PHVUL.003G295100] or G_PHVUL.010G021001 [PHVUL.010G021001] or G_PHVUL.010G086500 [PHVUL.010G086500] or G_PHVUL.010G086400 [PHVUL.010G086400] or G_PHVUL.010G124800 [PHVUL.010G124800]

3-phosphoinositide biosynthesis
1. RXN-10938, EC 3.1.3.-
   H2O + 1-phosphatidyl-1D-myo-inositol 3,5-bisphosphate => phosphate + a 1-phosphatidyl-1D-myo-inositol 3-phosphate  (cytosol)
   Genes: G_PHVUL.010G125000 [PHVUL.010G125000] or G_PHVUL.003G127200 [PHVUL.003G127200] or G_PHVUL.003G059900 [PHVUL.003G059900] or G_PHVUL.009G223600 [PHVUL.009G223600] or G_PHVUL.011G001200 [PHVUL.011G001200] or G_PHVUL.001G017200 [PHVUL.001G017200]

Vitamin B6 metabolism
1. 3.1.3.74-RXN (_3.1.3.74-RXN)
   H2O + pyridoxal 5'-phosphate => phosphate + pyridoxal  (cytosol)
   Genes: G_PHVUL.010G011200 [PHVUL.010G011200] or G_PHVUL.010G014800 [PHVUL.010G014800] or G_PHVUL.011G062900 [PHVUL.011G062900] or G_PHVUL.008G119500 [PHVUL.008G119500] or G_PHVUL.007G056000 [PHVUL.007G056000] or G_PHVUL.007G208000 [PHVUL.007G208000] or G_PHVUL.001G219300 [PHVUL.001G219300] or G_PHVUL.L007043 [PHVUL.L007043]

indole-3-acetate activation I
1. IAA-Ala conjugate hydrolase (RXN-2981), EC 3.5.1.-
   H2O + (indol-3-yl)acetyl-L-alanine => (indol-3-yl)acetate + L-alanine  (cytosol)
   Genes: G_PHVUL.009G127200 [PHVUL.009G127200]
2. IAA-Leu conjugate hydrolase (RXN-2982), EC 3.5.1.-
   H2O + (indol-3-yl)acetyl-L-leucine => (indol-3-yl)acetate + L-leucine  (cytosol)
   Genes: G_PHVUL.009G038900 [PHVUL.009G038900]

GABA shunt
1. L-Glutamate 1-carboxy-lyase (GLUTDECARBOX-RXN), EC 4.1.1.15
   H+ + L-glutamate => CO2 + 4-aminobutanoate  (cytosol)
   Genes: G_PHVUL.008G239700 [PHVUL.008G239700] or G_PHVUL.004G144400 [PHVUL.004G144400] or G_PHVUL.004G144500 [PHVUL.004G144500] or G_PHVUL.006G087600 [PHVUL.006G087600] or G_PHVUL.002G185800 [PHVUL.002G185800] or G_PHVUL.002G185900 [PHVUL.002G185900] or G_PHVUL.002G186000 [PHVUL.002G186000]

D-galactose detoxification
1. ATP:D-galactose 1-phosphotransferase (GALACTOKIN-RXN), EC 2.7.1.6
   ATP + alpha-D-galactopyranose => H+ + ADP + alpha-D-galactose 1-phosphate  (cytosol)
   Genes: G_PHVUL.010G104600 [PHVUL.010G104600] or G_PHVUL.003G116700 [PHVUL.003G116700]
2. UTP:alpha-D-hexose-1-phosphate uridylyltransferase (UTPHEXPURIDYLYLTRANS-RXN), EC 2.7.7.10, 2.7.7.64
   H+ + alpha-D-galactose 1-phosphate + UTP => diphosphate + UDP-alpha-D-galactose  (cytosol)
   Genes: G_PHVUL.004G080400 [PHVUL.004G080400] or G_PHVUL.004G082000 [PHVUL.004G082000] or G_PHVUL.009G130500 [PHVUL.009G130500]

UDP-N-acetyl-beta-L-fucosamine biosynthesis
1. RXN-14759
   UDP-2-acetamido-2,6-dideoxy-beta-L-arabino-hex-4-ulose <=> UDP-2-acetamido-2,6-dideoxy-beta-L-lyxo-4-hexulose  (cytosol)
   Genes: G_PHVUL.001G101300 [PHVUL.001G101300]

sucrose biosynthesis II
1. SPS (SUCROSE-PHOSPHATE-SYNTHASE-RXN), EC 2.4.1.14
   UDP-alpha-D-glucose + beta-D-fructofuranose 6-phosphate => H+ + UDP + sucrose 6F-phosphate  (cytosol)
   Genes: G_PHVUL.003G170100 [PHVUL.003G170100] or G_PHVUL.005G002600 [PHVUL.005G002600] or G_PHVUL.006G031700 [PHVUL.006G031700]
2. Sucrose-6-phosphate phosphohydrolase (SUCROSE-PHOSPHATASE-RXN), EC 3.1.3.24
   H2O + sucrose 6F-phosphate => phosphate + sucrose  (cytosol)
   Genes: G_PHVUL.007G233700 [PHVUL.007G233700] or G_PHVUL.007G265500 [PHVUL.007G265500]

ethylene biosynthesis I (plants)
1. ATP:L-methione S-adenosyltransferase (S-ADENMETSYN-RXN), EC 2.5.1.6
   H2O + ATP + L-methionine => S-adenosyl-L-methionine + phosphate + diphosphate  (cytosol)
   Genes: G_PHVUL.003G120000 [PHVUL.003G120000] or G_PHVUL.003G120201 [PHVUL.003G120201] or G_PHVUL.003G120300 [PHVUL.003G120300] or G_PHVUL.007G148000 [PHVUL.007G148000] or G_PHVUL.007G148100 [PHVUL.007G148100] or G_PHVUL.007G210700 [PHVUL.007G210700] or G_PHVUL.001G216600 [PHVUL.001G216600] or G_PHVUL.001G222800 [PHVUL.001G222800] or G_PHVUL.001G179500 [PHVUL.001G179500] or G_PHVUL.001G216700 [PHVUL.001G216700]

nicotine degradation I (pyridine pathway)
1. 2-Oxoglutaramate amidohydrolase (RXN-13072), EC 3.5.1.111
   H2O + 2-oxoglutaramate => ammonium + 2-oxoglutarate  (cytosol)
   Genes: G_PHVUL.009G081000 [PHVUL.009G081000]

curcuminoid biosynthesis
1. trans-Cinnamate:CoA ligase (AMP-forming) (RXN-2001), EC 6.2.1.-
   ATP + CoA + cinnamate => AMP + diphosphate + cinnamoyl-CoA  (cytosol)
   Genes: G_PHVUL.006G086100 [PHVUL.006G086100]

Citrate cycle (TCA cycle)
1. IDH (ambiguous) (RXN-9951)
   NADP+ + D-threo-isocitrate <=> H+ + NADPH + oxalosuccinate  (cytosol)
   Genes: G_PHVUL.005G043900 [PHVUL.005G043900] or G_PHVUL.008G239900 [PHVUL.008G239900] or G_PHVUL.004G011200 [PHVUL.004G011200]
2. Oxalosuccinate:NADP+ oxidoreductase (decarboxylating) (RXN-8642)
   H+ + oxalosuccinate <=> CO2 + 2-oxoglutarate  (cytosol)
   Genes: G_PHVUL.005G043900 [PHVUL.005G043900] or G_PHVUL.008G239900 [PHVUL.008G239900] or G_PHVUL.004G011200 [PHVUL.004G011200]

superpathway of fucose and rhamnose degradation
1. (S)-lactaldehyde:NAD+ oxidoreductase (LACTALDDEHYDROG-RXN), EC 1.2.1.22
   H2O + NAD+ + (S)-lactaldehyde <=> 2 H+ + NADH + (S)-lactate  (cytosol)
   Genes: G_PHVUL.L009143 [PHVUL.L009143] or G_PHVUL.002G275200 [PHVUL.002G275200] or G_PHVUL.001G072600 [PHVUL.001G072600] or G_PHVUL.004G018000 [PHVUL.004G018000] or G_PHVUL.011G059400 [PHVUL.011G059400] or G_PHVUL.009G226700 [PHVUL.009G226700] or G_PHVUL.009G126400 [PHVUL.009G126400] or G_PHVUL.003G258500 [PHVUL.003G258500] or G_PHVUL.003G113500 [PHVUL.003G113500] or G_PHVUL.003G199100 [PHVUL.003G199100] or G_PHVUL.003G052500 [PHVUL.003G052500] or G_PHVUL.002G314000 [PHVUL.002G314000] or G_PHVUL.002G072100 [PHVUL.002G072100] or G_PHVUL.002G314100 [PHVUL.002G314100] or G_PHVUL.004G162300 [PHVUL.004G162300] or G_PHVUL.004G162200 [PHVUL.004G162200]

Starch and sucrose metabolism
1. 3.2.1.48-RXN (_3.2.1.48-RXN), EC 3.2.1.26
   H2O + sucrose => beta-D-fructofuranose + D-glucopyranose  (cytosol)
   Genes: G_PHVUL.007G091300 [PHVUL.007G091300] or G_PHVUL.007G203100 [PHVUL.007G203100] or G_PHVUL.001G224200 [PHVUL.001G224200] or G_PHVUL.002G266600 [PHVUL.002G266600]
2. ADPglucose sugarphosphohydrolase (RXN-10770)
   H2O + ADP-alpha-D-glucose <=> 2 H+ + AMP + alpha-D-glucopyranose 1-phosphate  (cytosol)
   Genes: G_PHVUL.003G216900 [PHVUL.003G216900]

D-myo-inositol-5-phosphate metabolism
1. RXN-10958, EC 3.1.3.95
   H2O + 1-phosphatidyl-1D-myo-inositol 3,5-bisphosphate => phosphate + a 1-phosphatidyl-1D-myo-inositol 5-phosphate  (cytosol)
   Genes: G_PHVUL.007G105800 [PHVUL.007G105800]
2. 1-phosphatidyl-1D-myo-inositol-4,5-bisphosphate 4-phosphohydrolase (RXN-9779), EC 3.1.3.78
   H2O + a 1-phosphatidyl-1D-myo-inositol 4,5-bisphosphate => phosphate + a 1-phosphatidyl-1D-myo-inositol 5-phosphate  (cytosol)

dissimilatory sulfate reduction I (to hydrogen sufide))
1. ADENYLYLSULFATE-REDUCTASE-RXN, EC 1.8.99.2
   2 H+ + AMP + sulfite + an oxidized electron carrier <=> adenosine 5'-phosphosulfate + a reduced two electron carrier  (cytosol)
   Genes: G_PHVUL.006G149200 [PHVUL.006G149200]
2. ATP:sulfate adenylyltransferase (SULFATE-ADENYLYLTRANS-RXN), EC 2.7.7.4
   H+ + ATP + sulfate => diphosphate + adenosine 5'-phosphosulfate  (cytosol)
   Genes: G_PHVUL.004G045400 [PHVUL.004G045400] or G_PHVUL.007G062900 [PHVUL.007G062900]

Amino sugar and nucleotide sugar metabolism
1. NADH 5alpha-reductase (CYTOCHROME-B5-REDUCTASE-RXN), EC 1.6.2.2
   NADH + 2 a ferricytochrome b5 <=> H+ + NAD+ + 2 a ferrocytochrome b5  (cytosol)
   Genes: G_PHVUL.003G162900 [PHVUL.003G162900] or G_PHVUL.003G257700 [PHVUL.003G257700] or G_PHVUL.011G187800 [PHVUL.011G187800] or G_PHVUL.008G168000 [PHVUL.008G168000] or G_PHVUL.001G107300 [PHVUL.001G107300]

3-hydroxypropanoate cycle
1. biotin carboxylase (BIOTIN-CARBOXYL-RXN), EC 6.3.4.14
   ATP + hydrogencarbonate + a [biotin carboxyl-carrier-protein dimer]-N6-biotinyl-L-lysine => H+ + ADP + phosphate + a [carboxyl-carrier protein dimer]-N6-carboxybiotinyl-L-lysine  (cytosol)
   Genes: G_PHVUL.009G028700 [PHVUL.009G028700] or G_PHVUL.002G302900 [PHVUL.002G302900]

cyanate degradation
1. Carbonic acid hydro-lyase (RXN0-5224), EC 4.2.1.1
   H+ + hydrogencarbonate <=> H2O + CO2  (cytosol)
2. Cyanate C-N-lyase (R524-RXN)
   H+ + hydrogencarbonate + cyanate => CO2 + carbamate  (cytosol)
   Genes: G_PHVUL.007G275000 [PHVUL.007G275000]

L-cysteine biosynthesis III (from L-homocysteine)
1. RXN-14048
   L-cystathionine => H+ + (2Z)-2-aminobut-2-enoate + L-cysteine  (cytosol)
   Genes: G_PHVUL.007G204900 [PHVUL.007G204900] or G_PHVUL.007G209500 [PHVUL.007G209500] or G_PHVUL.001G222200 [PHVUL.001G222200]

pyrimidine ribonucleosides salvage I
1. ATP:uridine 5'-phosphotransferase (URIDINEKIN-RXN), EC 2.7.1.48
   ATP + uridine => H+ + ADP + UMP  (cytosol)
   Genes: G_PHVUL.003G180800 [PHVUL.003G180800] or G_PHVUL.003G210100 [PHVUL.003G210100] or G_PHVUL.003G044700 [PHVUL.003G044700] or G_PHVUL.008G281900 [PHVUL.008G281900] or G_PHVUL.004G066400 [PHVUL.004G066400] or G_PHVUL.001G114500 [PHVUL.001G114500] or G_PHVUL.001G156700 [PHVUL.001G156700] or G_PHVUL.006G059500 [PHVUL.006G059500] or G_PHVUL.002G095000 [PHVUL.002G095000]

adenine and adenosine salvage VI
1. ATP:adenosine 5'-phosphotransferase (ADENOSINE-KINASE-RXN), EC 2.7.1.20
   ATP + adenosine => H+ + ADP + AMP  (cytosol)
   Genes: G_PHVUL.010G070000 [PHVUL.010G070000] or G_PHVUL.007G150300 [PHVUL.007G150300] or G_PHVUL.001G178000 [PHVUL.001G178000]

glycine biosynthesis III
1. L-Alanine:glyoxylate aminotransferase (ALANINE--GLYOXYLATE-AMINOTRANSFERASE-RXN), EC 2.6.1.44
   L-alanine + glyoxylate <=> pyruvate + glycine  (cytosol)
   Genes: G_PHVUL.010G078258 [PHVUL.010G078258] or G_PHVUL.008G087600 [PHVUL.008G087600] or G_PHVUL.006G029100 [PHVUL.006G029100] or G_PHVUL.002G150800 [PHVUL.002G150800] or G_PHVUL.002G263500 [PHVUL.002G263500]

jadomycin biosynthesis
1. Acetyl-CoA:carbon-dioxide ligase (ADP-forming) (ACETYL-COA-CARBOXYLTRANSFER-RXN), EC 6.4.1.2
   ATP + acetyl-CoA + hydrogencarbonate => H+ + ADP + phosphate + malonyl-CoA  (cytosol)
   Genes: G_PHVUL.003G256800 [PHVUL.003G256800] or G_PHVUL.009G028700 [PHVUL.009G028700] or G_PHVUL.005G175100 [PHVUL.005G175100] or G_PHVUL.005G175400 [PHVUL.005G175400] or G_PHVUL.008G108700 [PHVUL.008G108700] or G_PHVUL.008G053000 [PHVUL.008G053000] or G_PHVUL.004G034300 [PHVUL.004G034300] or G_PHVUL.004G035000 [PHVUL.004G035000] or G_PHVUL.001G247000 [PHVUL.001G247000] or G_PHVUL.006G066900 [PHVUL.006G066900] or G_PHVUL.002G278116 [PHVUL.002G278116] or G_PHVUL.002G302900 [PHVUL.002G302900]

pentose phosphate pathway (oxidative branch) I
1. 6-Phospho-D-gluconate:NADP+ 2-oxidoreductase (decarboxylating) (RXN-9952), EC 1.1.1.44
   NADP+ + D-gluconate 6-phosphate => NADPH + CO2 + D-ribulose 5-phosphate  (cytosol)
   Genes: G_PHVUL.008G023700 [PHVUL.008G023700] or G_PHVUL.004G046100 [PHVUL.004G046100] or G_PHVUL.002G295300 [PHVUL.002G295300] or G_PHVUL.002G295104 [PHVUL.002G295104]
2. D-Glucose-6-phosphate:NADP+ 1-oxoreductase (GLU6PDEHYDROG-RXN), EC 1.1.1.49
   D-glucopyranose 6-phosphate + NADP+ => H+ + NADPH + 6-phospho D-glucono-1,5-lactone  (cytosol)
   Genes: G_PHVUL.010G143200 [PHVUL.010G143200] or G_PHVUL.008G016900 [PHVUL.008G016900] or G_PHVUL.008G148700 [PHVUL.008G148700] or G_PHVUL.004G057000 [PHVUL.004G057000] or G_PHVUL.001G223300 [PHVUL.001G223300]

pyrimidine deoxyribonucleotide phosphorylation
1. ATP:CMP phosphotransferase (RXN-7913), EC 2.7.4.13, 2.7.4.14, 2.7.4.25
   ATP + dCMP => ADP + dCDP  (cytosol)
   Genes: G_PHVUL.010G040800 [PHVUL.010G040800]

4-amino-2-methyl-5-diphosphomethylpyrimidine biosynthesis
1. ATP:4-amino-2-methyl-5-phosphomethylpyrimidine phosphotransferase (PYRIMSYN3-RXN), EC 2.7.4.7
   ATP + 4-amino-2-methyl-5-(phosphooxymethyl)pyrimidine => ADP + 4-amino-2-methyl-5-(diphosphooxymethyl)pyrimidine  (cytosol)
   Genes: G_PHVUL.006G216300 [PHVUL.006G216300]

jasmonoyl-amino acid conjugates biosynthesis I
1. RXN-10435, EC 6.3.-.-
   ATP + (-)-jasmonate + L-isoleucine => H+ + AMP + diphosphate + (-)-jasmonoyl-L-isoleucine  (cytosol)
   Genes: G_PHVUL.009G127200 [PHVUL.009G127200] or G_PHVUL.006G110900 [PHVUL.006G110900] or G_PHVUL.011G113000 [PHVUL.011G113000] or G_PHVUL.005G106500 [PHVUL.005G106500] or G_PHVUL.010G111400 [PHVUL.010G111400]

esculetin modification
1. RXN-14182, EC 2.4.1.-
   UDP-alpha-D-glucose + esculetin <=> H+ + UDP + esculin  (cytosol)
   Genes: G_PHVUL.003G097400 [PHVUL.003G097400] or G_PHVUL.003G046900 [PHVUL.003G046900] or G_PHVUL.003G097200 [PHVUL.003G097200] or G_PHVUL.003G047000 [PHVUL.003G047000] or G_PHVUL.008G131100 [PHVUL.008G131100] or G_PHVUL.008G130100 [PHVUL.008G130100] or G_PHVUL.002G093300 [PHVUL.002G093300] or G_PHVUL.002G093400 [PHVUL.002G093400] or G_PHVUL.002G094950 [PHVUL.002G094950] or G_PHVUL.002G054100 [PHVUL.002G054100]
2. cichoriin transglucosylase (6-O-glucosyltransferase activity) (RXN-13470), EC 2.4.1.-
   H2O + esculin <=> D-glucopyranose + esculetin  (cytosol)

trehalose biosynthesis I
1. UDPglucose:D-glucose-6-phosphate 1-alpha-D-glucosyltransferase (TREHALOSE6PSYN-RXN), EC 2.4.1.15
   UDP-alpha-D-glucose + D-glucopyranose 6-phosphate <=> H+ + UDP + alpha,alpha-trehalose 6-phosphate  (cytosol)
   Genes: G_PHVUL.003G016300 [PHVUL.003G016300] or G_PHVUL.003G150400 [PHVUL.003G150400] or G_PHVUL.003G053000 [PHVUL.003G053000] or G_PHVUL.003G198800 [PHVUL.003G198800] or G_PHVUL.009G180300 [PHVUL.009G180300] or G_PHVUL.005G076500 [PHVUL.005G076500] or G_PHVUL.011G170300 [PHVUL.011G170300] or G_PHVUL.011G127700 [PHVUL.011G127700] or G_PHVUL.007G031800 [PHVUL.007G031800] or G_PHVUL.002G072400 [PHVUL.002G072400] or G_PHVUL.002G243600 [PHVUL.002G243600] or G_PHVUL.002G102300 [PHVUL.002G102300]

D-arabinose degradation I
1. glycolaldehyde:NAD+ oxidoreductase (GLYCOLALD-DEHYDROG-RXN), EC 1.2.1.21
   H2O + NAD+ + glycolaldehyde <=> 2 H+ + NADH + glycolate  (cytosol)
   Genes: G_PHVUL.L009143 [PHVUL.L009143] or G_PHVUL.002G275200 [PHVUL.002G275200] or G_PHVUL.001G072600 [PHVUL.001G072600] or G_PHVUL.004G018000 [PHVUL.004G018000] or G_PHVUL.011G059400 [PHVUL.011G059400] or G_PHVUL.009G226700 [PHVUL.009G226700] or G_PHVUL.009G126400 [PHVUL.009G126400] or G_PHVUL.003G258500 [PHVUL.003G258500] or G_PHVUL.003G113500 [PHVUL.003G113500] or G_PHVUL.003G199100 [PHVUL.003G199100] or G_PHVUL.003G052500 [PHVUL.003G052500] or G_PHVUL.002G314000 [PHVUL.002G314000] or G_PHVUL.002G072100 [PHVUL.002G072100] or G_PHVUL.002G314100 [PHVUL.002G314100] or G_PHVUL.004G162300 [PHVUL.004G162300] or G_PHVUL.004G162200 [PHVUL.004G162200]

formaldehyde oxidation IV (thiol-independent)
1. Formaldehyde:NAD+ oxidoreductase (FORMALDEHYDE-DEHYDROGENASE-RXN), EC 1.2.1.46
   H2O + NAD+ + formaldehyde <=> 2 H+ + NADH + formate  (cytosol)
   Genes: G_PHVUL.L009143 [PHVUL.L009143] or G_PHVUL.002G275200 [PHVUL.002G275200] or G_PHVUL.001G072600 [PHVUL.001G072600] or G_PHVUL.004G018000 [PHVUL.004G018000] or G_PHVUL.011G059400 [PHVUL.011G059400] or G_PHVUL.009G226700 [PHVUL.009G226700] or G_PHVUL.009G126400 [PHVUL.009G126400] or G_PHVUL.003G258500 [PHVUL.003G258500] or G_PHVUL.003G113500 [PHVUL.003G113500] or G_PHVUL.003G199100 [PHVUL.003G199100] or G_PHVUL.003G052500 [PHVUL.003G052500] or G_PHVUL.002G314000 [PHVUL.002G314000] or G_PHVUL.002G072100 [PHVUL.002G072100] or G_PHVUL.002G314100 [PHVUL.002G314100] or G_PHVUL.004G162300 [PHVUL.004G162300] or G_PHVUL.004G162200 [PHVUL.004G162200]

xylitol degradation
1. Xylitol:NAD+ 2-oxidoreductase (D-xylulose-forming) (D-XYLULOSE-REDUCTASE-RXN), EC 1.1.1.9
   NAD+ + xylitol <=> H+ + NADH + D-xylulose  (cytosol)
   Genes: G_PHVUL.003G171900 [PHVUL.003G171900] or G_PHVUL.003G245900 [PHVUL.003G245900]

thiazole biosynthesis II (aerobic bacteria)
1. glycine oxidase (RXN-12614)
   oxygen + glycine => H+ + hydrogen peroxide + 2-iminoacetate  (cytosol)
   Genes: G_PHVUL.L001686 [PHVUL.L001686]

superpathway of phospholipid biosynthesis I (bacteria)
1. PS decarboxylase (PHOSPHASERDECARB-RXN), EC 4.1.1.65
   H+ + a phosphatidylserine => CO2 + a phosphatidylethanolamine  (cytosol)
   Genes: G_PHVUL.006G208800 [PHVUL.006G208800] or G_PHVUL.002G057200 [PHVUL.002G057200]

5-hexynoate biosynthesis
1. RXN-16468, EC 6.2.1.47
   ATP + a soluble [acyl-carrier protein] + hexanoate <=> AMP + diphosphate + a hexanoyl-[acp]  (cytosol)
   Genes: G_PHVUL.011G056700 [PHVUL.011G056700] or G_PHVUL.009G058300 [PHVUL.009G058300]

NAD phosphorylation and dephosphorylation
1. NADP phosphatase (RXN-5822), EC 3.1.3.1, 3.1.3.2
   H2O + NADP+ => phosphate + NAD+  (cytosol)
2. ATP:NAD+ 2'-phosphotransferase (NAD-KIN-RXN), EC 2.7.1.23
   ATP + NAD+ => H+ + ADP + NADP+  (cytosol)
   Genes: G_PHVUL.009G129700 [PHVUL.009G129700] or G_PHVUL.005G076600 [PHVUL.005G076600] or G_PHVUL.011G022700 [PHVUL.011G022700] or G_PHVUL.001G070700 [PHVUL.001G070700]

L-arginine degradation VI (arginase 2 pathway)
1. L-glutamate 5-semialdehyde dehydratase (spontaneous) (SPONTPRO-RXN)
   H+ + H2O + (S)-1-pyrroline-5-carboxylate <=> L-glutamate-5-semialdehyde  (cytosol)
2. L-Ornithine:2-oxo-acid aminotransferase (ORNITHINE-GLU-AMINOTRANSFERASE-RXN), EC 2.6.1.13
   2-oxoglutarate + L-ornithine <=> L-glutamate + L-glutamate-5-semialdehyde  (cytosol)
   Genes: G_PHVUL.002G180400 [PHVUL.002G180400]

L-glutamate biosynthesis IV
1. L-glutamate:NAD+ oxidoreductase (transaminating) (GLUTAMATE-SYNTHASE-NADH-RXN), EC 1.4.1.14
   H+ + NADH + 2-oxoglutarate + L-glutamine => NAD+ + 2 L-glutamate  (cytosol)
   Genes: G_PHVUL.001G076400 [PHVUL.001G076400] or G_PHVUL.009G053900 [PHVUL.009G053900]

Fatty Acid Degradation
1. 5.1.2.3-RXN (_5.1.2.3-RXN)
   (S)-3-hydroxybutanoyl-CoA <=> (3R)-3-hydroxybutanoyl-CoA  (cytosol)
   Genes: G_PHVUL.003G096400 [PHVUL.003G096400] or G_PHVUL.003G096500 [PHVUL.003G096500] or G_PHVUL.004G164800 [PHVUL.004G164800]

aurachin A, B, C and D biosynthesis
1. RXN-17356
   aurachin C epoxide => 4-hydroxy-2-methyl-4-[(2E,6E)-3,7,11-trimethyldodeca-2,6,10-trien-1-yl]quinolin-3(4H)-one 1-oxide  (cytosol)
2. RXN-17334
   4-hydroxy-2-methyl-4-[(2E,6E)-3,7,11-trimethyldodeca-2,6,10-trien-1-yl]quinolin-3(4H)-one 1-oxide <=> 4-hydroxy-2-methyl-3-oxo-4-farnesyl-3,4-dihydroquinoline-1-oxide  (cytosol)
   Genes: G_PHVUL.007G016700 [PHVUL.007G016700] or G_PHVUL.001G053900 [PHVUL.001G053900] or G_PHVUL.002G000800 [PHVUL.002G000800]

TCA cycle IV (2-oxoglutarate decarboxylase)
1. ICL (ISOCIT-CLEAV-RXN), EC 4.1.3.1
   D-threo-isocitrate => glyoxylate + succinate  (cytosol)
   Genes: G_PHVUL.011G105500 [PHVUL.011G105500] or G_PHVUL.011G106801 [PHVUL.011G106801]

L-methionine salvage from L-homocysteine
1. Homocysteine Methyltransferase (MMUM-RXN), EC 2.1.1.10
   S-methyl-L-methionine + L-homocysteine => H+ + 2 L-methionine  (cytosol)
   Genes: G_PHVUL.003G036100 [PHVUL.003G036100] or G_PHVUL.007G060300 [PHVUL.007G060300] or G_PHVUL.001G153900 [PHVUL.001G153900]

folate transformations II
1. S-Aminomethyldihydrolipoylprotein:(6S)-tetrahydrofolate (RXN-6321)
   H2O + a 5,10-methenyltetrahydrofolate => H+ + a (6S)-5-formyltetrahydrofolate  (cytosol)

oleate biosynthesis I (plants)
1. RXN-7903, EC 1.14.19.2
   2 H+ + oxygen + a stearoyl-[acp] + 2 a reduced ferredoxin [iron-sulfur] cluster => 2 H2O + 2 an oxidized ferredoxin [iron-sulfur] cluster + an oleoyl-[acp]  (cytosol)
   Genes: G_PHVUL.003G297200 [PHVUL.003G297200] or G_PHVUL.001G064100 [PHVUL.001G064100] or G_PHVUL.001G063500 [PHVUL.001G063500] or G_PHVUL.006G006500 [PHVUL.006G006500]
2. acyl coa transferase (c18:1(c9)) (RXN-9644), EC 6.2.1.3
   ATP + CoA + oleate => AMP + diphosphate + oleoyl-CoA  (cytosol)
   Genes: G_PHVUL.002G297800 [PHVUL.002G297800] or G_PHVUL.002G164000 [PHVUL.002G164000] or G_PHVUL.006G005500 [PHVUL.006G005500] or G_PHVUL.006G057300 [PHVUL.006G057300] or G_PHVUL.006G005400 [PHVUL.006G005400] or G_PHVUL.007G212500 [PHVUL.007G212500] or G_PHVUL.007G054900 [PHVUL.007G054900] or G_PHVUL.008G163100 [PHVUL.008G163100] or G_PHVUL.008G115400 [PHVUL.008G115400] or G_PHVUL.011G049400 [PHVUL.011G049400] or G_PHVUL.011G020200 [PHVUL.011G020200] or G_PHVUL.009G124800 [PHVUL.009G124800] or G_PHVUL.003G010600 [PHVUL.003G010600] or G_PHVUL.003G036600 [PHVUL.003G036600] or G_PHVUL.010G148300 [PHVUL.010G148300]

formaldehyde oxidation II (glutathione-dependent)
1. S-Formylglutathione hydrolase (S-FORMYLGLUTATHIONE-HYDROLASE-RXN), EC 3.1.2.12
   H2O + S-formylglutathione => H+ + formate + glutathione  (cytosol)
   Genes: G_PHVUL.007G250500 [PHVUL.007G250500]
2. S-(hydroxymethyl)glutathione synthase (RXN-2961), EC 4.4.1.22
   glutathione + formaldehyde => S-(hydroxymethyl)glutathione  (cytosol)

pyruvate fermentation to butanol I
1. rxn02527 (RXN-161), EC 1.1.1.-
   NAD+ + butan-1-ol <=> H+ + NADH + butan-1-al  (cytosol)
   Genes: G_PHVUL.006G222201 [PHVUL.006G222201] or G_PHVUL.001G167100 [PHVUL.001G167100] or G_PHVUL.001G067300 [PHVUL.001G067300] or G_PHVUL.001G064000 [PHVUL.001G064000] or G_PHVUL.007G154200 [PHVUL.007G154200] or G_PHVUL.004G136700 [PHVUL.004G136700] or G_PHVUL.008G207900 [PHVUL.008G207900] or G_PHVUL.008G207800 [PHVUL.008G207800] or G_PHVUL.008G207700 [PHVUL.008G207700] or G_PHVUL.008G104700 [PHVUL.008G104700] or G_PHVUL.L002337 [PHVUL.L002337] or G_PHVUL.011G018000 [PHVUL.011G018000] or G_PHVUL.009G134700 [PHVUL.009G134700] or G_PHVUL.009G149500 [PHVUL.009G149500]
2. rxn02528 (ENZRXN-201-RXN), EC 1.1.1.2
   NADP+ + butan-1-ol <=> H+ + NADPH + butan-1-al  (cytosol)
   Genes: G_PHVUL.010G016600 [PHVUL.010G016600] or G_PHVUL.010G016900 [PHVUL.010G016900] or G_PHVUL.010G017000 [PHVUL.010G017000] or G_PHVUL.010G017400 [PHVUL.010G017400] or G_PHVUL.010G016700 [PHVUL.010G016700] or G_PHVUL.010G017200 [PHVUL.010G017200] or G_PHVUL.010G017300 [PHVUL.010G017300] or G_PHVUL.010G016800 [PHVUL.010G016800] or G_PHVUL.010G017100 [PHVUL.010G017100] or G_PHVUL.003G033300 [PHVUL.003G033300] or G_PHVUL.003G091300 [PHVUL.003G091300] or G_PHVUL.011G007600 [PHVUL.011G007600] or G_PHVUL.007G180800 [PHVUL.007G180800] or G_PHVUL.001G109700 [PHVUL.001G109700] or G_PHVUL.006G092800 [PHVUL.006G092800] or G_PHVUL.006G095500 [PHVUL.006G095500]